A KEGG organism pathway
Organism: Vibrio ziniensis (Prokaryotes > Bacteria > other Gammaproteobacteria > Vibrio)
The steps and any description are KEGG's general ones. This genome's genes are matched to them by orthology.
Only part of this genome's gene assignments is listed here. (part 1 of 2)

## Reaction sequence 1
Step 1: L-Glutamate <=> L-Glutamyl-tRNA(Glu). tRNA(Glu) + L-Glutamate + ATP <=> L-Glutamyl-tRNA(Glu) + Diphosphate + AMP (R05578, EC 6.1.1.17). Catalysed by glutamyl-tRNA synthetase: gltX (G5S32_11055).
Step 2: L-Glutamyl-tRNA(Glu) <=> (S)-4-Amino-5-oxopentanoate. L-Glutamyl-tRNA(Glu) + NADPH + H+ <=> (S)-4-Amino-5-oxopentanoate + tRNA(Glu) + NADP+ (R04109, EC 1.2.1.70). Catalysed by glutamyl-tRNA reductase: hemA (G5S32_10815).
Step 3: (S)-4-Amino-5-oxopentanoate <=> 5-Aminolevulinate. 5-Aminolevulinate <=> (S)-4-Amino-5-oxopentanoate (R02272, EC 5.4.3.8). Catalysed by glutamate-1-semialdehyde 2,1-aminomutase: hemL (G5S32_02610).
Step 4: 5-Aminolevulinate <=> Porphobilinogen. 2 5-Aminolevulinate <=> Porphobilinogen + 2 H2O (R00036, EC 4.2.1.24). Catalysed by porphobilinogen synthase: hemB (G5S32_14435).
Step 5: Porphobilinogen <=> Hydroxymethylbilane. 4 Porphobilinogen + H2O <=> Hydroxymethylbilane + 4 Ammonia (R00084, EC 2.5.1.61). Catalysed by hydroxymethylbilane synthase: hemC (G5S32_14370).
Step 6: Hydroxymethylbilane <=> Uroporphyrinogen III. Hydroxymethylbilane <=> Uroporphyrinogen III + H2O (R03165, EC 4.2.1.75). Catalysed by uroporphyrinogen-III synthase: G5S32_14375.
Step 7: Uroporphyrinogen III <=> Coproporphyrinogen III. Uroporphyrinogen III <=> Coproporphyrinogen III + 4 CO2 (R03197, EC 4.1.1.37). Catalysed by uroporphyrinogen decarboxylase: hemE (G5S32_13490).
Step 8: Coproporphyrinogen III <=> Protoporphyrinogen IX. Coproporphyrinogen III + Oxygen <=> Protoporphyrinogen IX + 2 CO2 + 2 H2O (R03220, EC 1.3.3.3). Catalysed by coproporphyrinogen III oxidase: hemF (G5S32_00220). Alternatively: Coproporphyrinogen III + 2 S-Adenosyl-L-methionine <=> Protoporphyrinogen IX + 2 CO2 + 2 L-Methionine + 2 5'-Deoxyadenosine (R06895, EC 1.3.98.3). Catalysed by oxygen-independent coproporphyrinogen III oxidase: hemN (G5S32_14390).
Step 9: Protoporphyrinogen IX <=> Protoporphyrin. Protoporphyrinogen IX + 3 Quinone <=> Protoporphyrin + 3 Hydroquinone (R09489, EC 1.3.5.3). Catalysed by menaquinone-dependent protoporphyrinogen oxidase: hemG (G5S32_14760).
Step 10: Protoporphyrin <=> Heme. Protoporphyrin + Fe2+ <=> Heme + 2 H+ (R00310, EC 4.98.1.1). Catalysed by protoporphyrin/coproporphyrin ferrochelatase: hemH (G5S32_04090).

## Reaction sequence 2 (genes listed for only part of it)
Step 1: Pyruvate <=> (S)-2-Acetolactate. (S)-2-Acetolactate + CO2 <=> 2 Pyruvate (R00226, EC 2.2.1.6). Catalysed by acetolactate synthase I/II/III large subunit: G5S32_00105, G5S32_02090; acetolactate synthase I/III small subunit: ilvN (G5S32_02095); acetolactate synthase II small subunit: ilvM (G5S32_00100).
Step 2: (S)-2-Acetolactate <=> 3-Hydroxy-3-methyl-2-oxobutanoic acid (R05071, EC 1.1.1.86). Catalysed by ketol-acid reductoisomerase: ilvC (G5S32_00285).
Step 3: 3-Hydroxy-3-methyl-2-oxobutanoic acid <=> (R)-2,3-Dihydroxy-3-methylbutanoate. (R)-2,3-Dihydroxy-3-methylbutanoate + NADP+ <=> 3-Hydroxy-3-methyl-2-oxobutanoic acid + NADPH + H+ (R04440, EC 1.1.1.86). Catalysed by ketol-acid reductoisomerase: ilvC.
Alternative to steps 2-3: (S)-2-Acetolactate => (R)-2,3-Dihydroxy-3-methylbutanoate. (R)-2,3-Dihydroxy-3-methylbutanoate + NADP+ <=> (S)-2-Acetolactate + NADPH + H+ (R04439, EC 1.1.1.86). Catalysed by ketol-acid reductoisomerase: ilvC.
Step 4: (R)-2,3-Dihydroxy-3-methylbutanoate <=> 3-Methyl-2-oxobutanoic acid. (R)-2,3-Dihydroxy-3-methylbutanoate <=> 3-Methyl-2-oxobutanoic acid + H2O (R04441, EC 4.2.1.9). Catalysed by dihydroxy-acid dehydratase: ilvD (G5S32_00095).
Step 5: 3-Methyl-2-oxobutanoic acid <=> L-Valine. Reaction R01214.
Step 6: New starting compound: 2-Oxobutanoate <=> (S)-2-Aceto-2-hydroxybutanoate. Pyruvate + 2-Oxobutanoate <=> (S)-2-Aceto-2-hydroxybutanoate + CO2 (R08648, EC 2.2.1.6). Catalysed by acetolactate synthase I/II/III large subunit: G5S32_00105, G5S32_02090; acetolactate synthase I/III small subunit: ilvN; acetolactate synthase II small subunit: ilvM.
Step 7: (S)-2-Aceto-2-hydroxybutanoate <=> (R)-3-Hydroxy-3-methyl-2-oxopentanoate (R05069, EC 1.1.1.86). Catalysed by ketol-acid reductoisomerase: ilvC.
Step 8: (R)-3-Hydroxy-3-methyl-2-oxopentanoate <=> (R)-2,3-Dihydroxy-3-methylpentanoate. (R)-2,3-Dihydroxy-3-methylpentanoate + NADP+ <=> (R)-3-Hydroxy-3-methyl-2-oxopentanoate + NADPH + H+ (R05068, EC 1.1.1.86). Catalysed by ketol-acid reductoisomerase: ilvC.
Step 9: (R)-2,3-Dihydroxy-3-methylpentanoate <=> (S)-3-Methyl-2-oxopentanoic acid. (R)-2,3-Dihydroxy-3-methylpentanoate <=> (S)-3-Methyl-2-oxopentanoic acid + H2O (R05070, EC 4.2.1.9). Catalysed by dihydroxy-acid dehydratase: ilvD.
Step 10: (S)-3-Methyl-2-oxopentanoic acid <=> L-Isoleucine. Reaction R02199.

## Reaction sequence 3 (genes listed for only part of it)
Step 1: GTP <=> 2,5-Diamino-6-(5-phospho-D-ribosylamino)pyrimidin-4(3H)-one. GTP + 4 H2O <=> Formate + 2,5-Diamino-6-(5-phospho-D-ribosylamino)pyrimidin-4(3H)-one + 2 Orthophosphate (R00425, EC 3.5.4.25). Catalysed by GTP cyclohydrolase II: G5S32_08205; 3,4-dihydroxy 2-butanone 4-phosphate synthase / GTP cyclohydrolase II: ribB (G5S32_11295), ribB (G5S32_21150).
Step 2: 2,5-Diamino-6-(5-phospho-D-ribosylamino)pyrimidin-4(3H)-one <=> 5-Amino-6-(5'-phosphoribosylamino)uracil. 2,5-Diamino-6-(5-phospho-D-ribosylamino)pyrimidin-4(3H)-one + H2O <=> 5-Amino-6-(5'-phosphoribosylamino)uracil + Ammonia (R03459, EC 3.5.4.26). Catalysed by diaminohydroxyphosphoribosylaminopyrimidine deaminase / 5-amino-6-(5-phosphoribosylamino)uracil reductase: ribD (G5S32_11305).
Step 3: 5-Amino-6-(5'-phosphoribosylamino)uracil <=> 5-Amino-6-(5'-phospho-D-ribitylamino)uracil. 5-Amino-6-(5'-phospho-D-ribitylamino)uracil + NADP+ <=> 5-Amino-6-(5'-phosphoribosylamino)uracil + NADPH + H+ (R03458, EC 1.1.1.193). Catalysed by diaminohydroxyphosphoribosylaminopyrimidine deaminase / 5-amino-6-(5-phosphoribosylamino)uracil reductase: ribD.
Step 4: 5-Amino-6-(5'-phospho-D-ribitylamino)uracil <=> 5-Amino-6-(1-D-ribitylamino)uracil. 5-Amino-6-(5'-phospho-D-ribitylamino)uracil + H2O <=> 5-Amino-6-(1-D-ribitylamino)uracil + Orthophosphate (R07280, EC 3.1.3.104). Catalysed by FMN hydrolase / 5-amino-6-(5-phospho-D-ribitylamino)uracil phosphatase: yigB (G5S32_14315).
Step 5: New starting compound: D-Ribulose 5-phosphate <=> L-3,4-Dihydroxybutan-2-one 4-phosphate. D-Ribulose 5-phosphate <=> L-3,4-Dihydroxybutan-2-one 4-phosphate + Formate (R07281, EC 4.1.99.12). Catalysed by 3,4-dihydroxy 2-butanone 4-phosphate synthase: ribB (G5S32_21195); 3,4-dihydroxy 2-butanone 4-phosphate synthase / GTP cyclohydrolase II: ribB.
Step 6: 5-Amino-6-(1-D-ribitylamino)uracil + L-3,4-Dihydroxybutan-2-one 4-phosphate <=> 6,7-Dimethyl-8-(D-ribityl)lumazine. 5-Amino-6-(1-D-ribitylamino)uracil + L-3,4-Dihydroxybutan-2-one 4-phosphate <=> 6,7-Dimethyl-8-(D-ribityl)lumazine + 2 H2O + Orthophosphate (R04457, EC 2.5.1.78). Catalysed by 6,7-dimethyl-8-ribityllumazine synthase: ribE (G5S32_11290).
Step 7: 6,7-Dimethyl-8-(D-ribityl)lumazine <=> Riboflavin. Reaction R00066.
Step 8: Riboflavin <=> FMN. ATP + Riboflavin <=> ADP + FMN (R00549, EC 2.7.1.26). Catalysed by riboflavin kinase / FMN adenylyltransferase: ribF (G5S32_02910).
Step 9: FMN <=> FAD. ATP + FMN <=> Diphosphate + FAD (R00161, EC 2.7.7.2). Catalysed by riboflavin kinase / FMN adenylyltransferase: ribF.

## Reaction sequence 4
Step 1: Phosphoenolpyruvate + D-Erythrose 4-phosphate <=> 2-Dehydro-3-deoxy-D-arabino-heptonate 7-phosphate. Phosphoenolpyruvate + D-Erythrose 4-phosphate + H2O <=> 2-Dehydro-3-deoxy-D-arabino-heptonate 7-phosphate + Orthophosphate (R01826, EC 2.5.1.54). Catalysed by 3-deoxy-7-phosphoheptulonate synthase: G5S32_06900.
Step 2: 2-Dehydro-3-deoxy-D-arabino-heptonate 7-phosphate <=> 3-Dehydroquinate. 2-Dehydro-3-deoxy-D-arabino-heptonate 7-phosphate <=> 3-Dehydroquinate + Orthophosphate (R03083, EC 4.2.3.4). Catalysed by 3-dehydroquinate synthase: aroB (G5S32_01205).
Step 3: 3-Dehydroquinate <=> 3-Dehydroshikimate. 3-Dehydroquinate <=> 3-Dehydroshikimate + H2O (R03084, EC 4.2.1.10). Catalysed by 3-dehydroquinate dehydratase II: aroQ (G5S32_13745).
Step 4: 3-Dehydroshikimate <=> Shikimate. Shikimate + NADP+ <=> 3-Dehydroshikimate + NADPH + H+ (R02413, EC 1.1.1.25). Catalysed by shikimate dehydrogenase: aroE (G5S32_00225).
Step 5: Shikimate <=> Shikimate 3-phosphate. ATP + Shikimate <=> ADP + Shikimate 3-phosphate (R02412, EC 2.7.1.71). Catalysed by shikimate kinase: aroK (G5S32_01200).
Step 6: Shikimate 3-phosphate <=> 5-O-(1-Carboxyvinyl)-3-phosphoshikimate. Phosphoenolpyruvate + Shikimate 3-phosphate <=> Orthophosphate + 5-O-(1-Carboxyvinyl)-3-phosphoshikimate (R03460, EC 2.5.1.19). Catalysed by 3-phosphoshikimate 1-carboxyvinyltransferase: aroA (G5S32_08915).
Step 7: 5-O-(1-Carboxyvinyl)-3-phosphoshikimate <=> Chorismate. 5-O-(1-Carboxyvinyl)-3-phosphoshikimate <=> Chorismate + Orthophosphate (R01714, EC 4.2.3.5). Catalysed by chorismate synthase: aroC (G5S32_10535).

## Reaction sequence 5 (genes listed for only part of it)
Step 1: 5-Phospho-alpha-D-ribose 1-diphosphate <=> 1-(5-Phospho-D-ribosyl)-ATP. 1-(5-Phospho-D-ribosyl)-ATP + Diphosphate <=> ATP + 5-Phospho-alpha-D-ribose 1-diphosphate (R01071, EC 2.4.2.17). Catalysed by ATP phosphoribosyltransferase: hisG (G5S32_09015).
Step 2: 1-(5-Phospho-D-ribosyl)-ATP <=> Phosphoribosyl-AMP. Reaction R04035.
Step 3: Phosphoribosyl-AMP <=> 5-(5-Phospho-D-ribosylaminoformimino)-1-(5-phosphoribosyl)-imidazole-4-carboxamide. Reaction R04037.
Step 4: 5-(5-Phospho-D-ribosylaminoformimino)-1-(5-phosphoribosyl)-imidazole-4-carboxamide <=> N-(5'-Phospho-D-1'-ribulosylformimino)-5-amino-1-(5''-phospho-D-ribosyl)-4-imidazolecarboxamide (R04640, EC 5.3.1.16). Catalysed by phosphoribosylformimino-5-aminoimidazole carboxamide ribotide isomerase: hisA (G5S32_08990).
Step 5: N-(5'-Phospho-D-1'-ribulosylformimino)-5-amino-1-(5''-phospho-D-ribosyl)-4-imidazolecarboxamide <=> D-erythro-1-(Imidazol-4-yl)glycerol 3-phosphate. N-(5'-Phospho-D-1'-ribulosylformimino)-5-amino-1-(5''-phospho-D-ribosyl)-4-imidazolecarboxamide + L-Glutamine <=> D-erythro-1-(Imidazol-4-yl)glycerol 3-phosphate + 1-(5'-Phosphoribosyl)-5-amino-4-imidazolecarboxamide + L-Glutamate (R04558, EC 4.3.2.10). Catalysed by imidazole glycerol-phosphate synthase subunit HisF: hisF (G5S32_08985); imidazole glycerol-phosphate synthase subunit HisH: hisH (G5S32_08995).
Step 6: D-erythro-1-(Imidazol-4-yl)glycerol 3-phosphate <=> 3-(Imidazol-4-yl)-2-oxopropyl phosphate. D-erythro-1-(Imidazol-4-yl)glycerol 3-phosphate <=> 3-(Imidazol-4-yl)-2-oxopropyl phosphate + H2O (R03457, EC 4.2.1.19). Catalysed by imidazoleglycerol-phosphate dehydratase / histidinol-phosphatase: hisB (G5S32_09000).
Step 7: 3-(Imidazol-4-yl)-2-oxopropyl phosphate <=> L-Histidinol phosphate. Reaction R03243.
Step 8: L-Histidinol phosphate <=> L-Histidinol. L-Histidinol phosphate + H2O <=> L-Histidinol + Orthophosphate (R03013, EC 3.1.3.15). Catalysed by imidazoleglycerol-phosphate dehydratase / histidinol-phosphatase: hisB.
Step 9: L-Histidinol <=> L-Histidinal. L-Histidinol + NAD+ <=> L-Histidinal + NADH + H+ (R03012, EC 1.1.1.23). Catalysed by histidinol dehydrogenase: hisD (G5S32_09010).
Step 10: L-Histidinal <=> L-Histidine. L-Histidinal + H2O + NAD+ <=> L-Histidine + NADH + H+ (R01163, EC 1.1.1.23). Catalysed by histidinol dehydrogenase: hisD.

## Reaction sequence 6
Step 1: Acetyl-CoA + Oxaloacetate <=> Citrate. Citrate + CoA <=> Acetyl-CoA + H2O + Oxaloacetate (R00351, EC 2.3.3.5). Catalysed by 2-methylcitrate synthase: prpC (G5S32_07525).
Step 2: Citrate <=> cis-Aconitate. Citrate <=> cis-Aconitate + H2O (R01325, EC 4.2.1.3). Catalysed by aconitate hydratase 2 / 2-methylisocitrate dehydratase: acnB (G5S32_02505).
Step 3: cis-Aconitate <=> Isocitrate. Isocitrate <=> cis-Aconitate + H2O (R01900, EC 4.2.1.3). Catalysed by aconitate hydratase 2 / 2-methylisocitrate dehydratase: acnB.
Step 4: Isocitrate <=> Glyoxylate. Isocitrate <=> Succinate + Glyoxylate (R00479, EC 4.1.3.1). Catalysed by isocitrate/methylisocitrate lyase: aceA (G5S32_03220).
Step 5: Acetyl-CoA + Glyoxylate <=> (S)-Malate. (S)-Malate + CoA <=> Acetyl-CoA + H2O + Glyoxylate (R00472, EC 2.3.3.9). Catalysed by malate synthase: G5S32_03215.
Step 6: (S)-Malate <=> Oxaloacetate. (S)-Malate + NAD+ <=> Oxaloacetate + NADH + H+ (R00342, EC 1.1.1.37). Catalysed by malate dehydrogenase: mdh (G5S32_12855).

## Reaction sequence 7 (genes listed for only part of it)
Step 1: Chorismate <=> Isochorismate. Reaction R01717.
Step 2: Isochorismate <=> 2-Succinyl-5-enolpyruvyl-6-hydroxy-3-cyclohexene-1-carboxylate. Reaction R08165.
Step 3: 2-Succinyl-5-enolpyruvyl-6-hydroxy-3-cyclohexene-1-carboxylate <=> (1R,6R)-6-Hydroxy-2-succinylcyclohexa-2,4-diene-1-carboxylate. 2-Succinyl-5-enolpyruvyl-6-hydroxy-3-cyclohexene-1-carboxylate <=> (1R,6R)-6-Hydroxy-2-succinylcyclohexa-2,4-diene-1-carboxylate + Pyruvate (R08166, EC 4.2.99.20). Catalysed by 2-succinyl-6-hydroxy-2,4-cyclohexadiene-1-carboxylate synthase: menH (G5S32_09705).
Step 4: (1R,6R)-6-Hydroxy-2-succinylcyclohexa-2,4-diene-1-carboxylate <=> 2-Succinylbenzoate. 2-Succinylbenzoate + H2O <=> (1R,6R)-6-Hydroxy-2-succinylcyclohexa-2,4-diene-1-carboxylate (R04031, EC 4.2.1.113). Catalysed by o-succinylbenzoate synthase: menC (G5S32_09695).
Step 5: 2-Succinylbenzoate <=> 2-Succinylbenzoyl-CoA. ATP + 2-Succinylbenzoate + CoA <=> AMP + Diphosphate + 2-Succinylbenzoyl-CoA (R04030, EC 6.2.1.26). Catalysed by o-succinylbenzoate---CoA ligase: menE (G5S32_09690).
Step 6: 2-Succinylbenzoyl-CoA <=> 1,4-Dihydroxy-2-naphthoyl-CoA. 2-Succinylbenzoyl-CoA <=> 1,4-Dihydroxy-2-naphthoyl-CoA + H2O (R07263, EC 4.1.3.36). Catalysed by naphthoate synthase: menB (G5S32_09700).
Step 7: 1,4-Dihydroxy-2-naphthoyl-CoA <=> 1,4-Dihydroxy-2-naphthoate. 1,4-Dihydroxy-2-naphthoyl-CoA + H2O <=> 1,4-Dihydroxy-2-naphthoate + CoA (R07262, EC 3.1.2.28). Catalysed by 1,4-dihydroxy-2-naphthoyl-CoA hydrolase: G5S32_19815.
Step 8: 1,4-Dihydroxy-2-naphthoate + all-trans-Polyprenyl diphosphate <=> Demethylmenaquinol. Reaction R10757.
Step 9: Demethylmenaquinol <=> Menaquinol. Demethylmenaquinol + S-Adenosyl-L-methionine <=> Menaquinol + S-Adenosyl-L-homocysteine (R09736, EC 2.1.1.163). Catalysed by demethylmenaquinone methyltransferase / 2-methoxy-6-polyprenyl-1,4-benzoquinol methylase: ubiE (G5S32_14480).

## Reaction sequence 8 (genes listed for only part of it)
Step 1: Chorismate <=> 4-Hydroxybenzoate. Reaction R01302.
Step 2: 4-Hydroxybenzoate + all-trans-Polyprenyl diphosphate <=> 4-Hydroxy-3-polyprenylbenzoate. all-trans-Polyprenyl diphosphate + 4-Hydroxybenzoate <=> 4-Hydroxy-3-polyprenylbenzoate + Diphosphate (R05000, EC 2.5.1.39). Catalysed by 4-hydroxybenzoate polyprenyltransferase: ubiA (G5S32_00525).
Step 3: 4-Hydroxy-3-polyprenylbenzoate <=> 2-Polyprenylphenol. 2-Polyprenylphenol + CO2 <=> 4-Hydroxy-3-polyprenylbenzoate (R04985, EC 4.1.1.98). Catalysed by 4-hydroxy-3-polyprenylbenzoate decarboxylase: ubiD (G5S32_13670); flavin prenyltransferase: G5S32_01625.
Step 4: 2-Polyprenylphenol <=> 2-Polyprenyl-6-hydroxyphenol. Reaction R08768.
Step 5: 2-Polyprenyl-6-hydroxyphenol <=> 2-Polyprenyl-6-methoxyphenol. 2-Polyprenyl-6-hydroxyphenol + S-Adenosyl-L-methionine <=> 2-Polyprenyl-6-methoxyphenol + S-Adenosyl-L-homocysteine (R08769, EC 2.1.1.222). Catalysed by 2-polyprenyl-6-hydroxyphenyl methylase / 3-demethylubiquinone-9 3-methyltransferase: ubiG (G5S32_08220).
Step 6: 2-Polyprenyl-6-methoxyphenol <=> 2-Methoxy-6-all-trans-polyprenyl-1,4-benzoquinol. 2-Polyprenyl-6-methoxyphenol + Oxygen <=> 2-Methoxy-6-all-trans-polyprenyl-1,4-benzoquinol + H2O (R12658, EC 1.14.13.-). Catalysed by 2-octaprenyl-6-methoxyphenol hydroxylase: ubiH (G5S32_02130).
Step 7: 2-Methoxy-6-all-trans-polyprenyl-1,4-benzoquinol <=> 5-Methoxy-2-methyl-3-(all-trans-polyprenyl)benzene-1,4-diol. S-Adenosyl-L-methionine + 2-Methoxy-6-all-trans-polyprenyl-1,4-benzoquinol <=> S-Adenosyl-L-homocysteine + 5-Methoxy-2-methyl-3-(all-trans-polyprenyl)benzene-1,4-diol (R09737, EC 2.1.1.201). Catalysed by demethylmenaquinone methyltransferase / 2-methoxy-6-polyprenyl-1,4-benzoquinol methylase: ubiE.
Step 8: 5-Methoxy-2-methyl-3-(all-trans-polyprenyl)benzene-1,4-diol <=> 3-Demethylubiquinol. Reaction R12067.
Step 9: 3-Demethylubiquinol <=> Ubiquinol. S-Adenosyl-L-methionine + 3-Demethylubiquinol <=> S-Adenosyl-L-homocysteine + Ubiquinol (R12657, EC 2.1.1.64). Catalysed by 2-polyprenyl-6-hydroxyphenyl methylase / 3-demethylubiquinone-9 3-methyltransferase: ubiG.

## Reaction sequence 9
Step 1: L-Aspartate <=> 4-Phospho-L-aspartate. ATP + L-Aspartate <=> ADP + 4-Phospho-L-aspartate (R00480, EC 2.7.2.4). Catalysed by bifunctional aspartokinase / homoserine dehydrogenase 1: thrA (G5S32_11795).
Step 2: 4-Phospho-L-aspartate <=> L-Aspartate 4-semialdehyde. L-Aspartate 4-semialdehyde + Orthophosphate + NADP+ <=> 4-Phospho-L-aspartate + NADPH + H+ (R02291, EC 1.2.1.11). Catalysed by aspartate-semialdehyde dehydrogenase: asd (G5S32_04375), G5S32_10495.
Step 3: L-Aspartate 4-semialdehyde <=> L-Homoserine. L-Homoserine + NAD+ <=> L-Aspartate 4-semialdehyde + NADH + H+ (R01773, EC 1.1.1.3). Catalysed by bifunctional aspartokinase / homoserine dehydrogenase 1: thrA. Alternatively: L-Homoserine + NADP+ <=> L-Aspartate 4-semialdehyde + NADPH + H+ (R01775, EC 1.1.1.3). Catalysed by bifunctional aspartokinase / homoserine dehydrogenase 1: thrA.
Step 4: L-Homoserine <=> O-Phospho-L-homoserine. ATP + L-Homoserine <=> ADP + O-Phospho-L-homoserine (R01771, EC 2.7.1.39). Catalysed by homoserine kinase: thrB (G5S32_11790).
Step 5: O-Phospho-L-homoserine <=> L-Threonine. O-Phospho-L-homoserine + H2O <=> L-Threonine + Orthophosphate (R01466, EC 4.2.3.1). Catalysed by threonine synthase: thrC (G5S32_11785).

## Reaction sequence 10 (genes listed for only part of it)
Step 1: Chorismate <=> Anthranilate. Reaction R00985 or R00986.
Step 2: Anthranilate <=> N-(5-Phospho-D-ribosyl)anthranilate. N-(5-Phospho-D-ribosyl)anthranilate + Diphosphate <=> Anthranilate + 5-Phospho-alpha-D-ribose 1-diphosphate (R01073, EC 2.4.2.18). Catalysed by anthranilate phosphoribosyltransferase: trpD (G5S32_05685).
Step 3: N-(5-Phospho-D-ribosyl)anthranilate <=> 1-(2-Carboxyphenylamino)-1-deoxy-D-ribulose 5-phosphate (R03509, EC 5.3.1.24). Catalysed by indole-3-glycerol phosphate synthase / phosphoribosylanthranilate isomerase: trpCF (G5S32_05680).
Step 4: 1-(2-Carboxyphenylamino)-1-deoxy-D-ribulose 5-phosphate <=> Indoleglycerol phosphate. 1-(2-Carboxyphenylamino)-1-deoxy-D-ribulose 5-phosphate <=> Indoleglycerol phosphate + CO2 + H2O (R03508, EC 4.1.1.48). Catalysed by indole-3-glycerol phosphate synthase / phosphoribosylanthranilate isomerase: trpCF.
Step 5: Indoleglycerol phosphate <=> L-Tryptophan. L-Serine + Indoleglycerol phosphate <=> L-Tryptophan + D-Glyceraldehyde 3-phosphate + H2O (R02722, EC 4.2.1.20). Catalysed by tryptophan synthase alpha chain: trpA (G5S32_05670); tryptophan synthase beta chain: trpB (G5S32_05675).

## Reaction sequence 11
Step 1: 3-Methyl-2-oxobutanoic acid + Acetyl-CoA <=> alpha-Isopropylmalate. alpha-Isopropylmalate + CoA <=> Acetyl-CoA + 3-Methyl-2-oxobutanoic acid + H2O (R01213, EC 2.3.3.13). Catalysed by 2-isopropylmalate synthase: leuA (G5S32_02065).
Step 2: alpha-Isopropylmalate <=> (2R,3S)-3-Isopropylmalate. alpha-Isopropylmalate <=> 2-Isopropylmaleate + H2O (R03968, EC 4.2.1.33). Catalysed by 3-isopropylmalate/(R)-2-methylmalate dehydratase large subunit: leuC (G5S32_02055); 3-isopropylmalate/(R)-2-methylmalate dehydratase small subunit: leuD (G5S32_02050). Then: (2R,3S)-3-Isopropylmalate <=> 2-Isopropylmaleate + H2O (R04001, EC 4.2.1.33). Catalysed by 3-isopropylmalate/(R)-2-methylmalate dehydratase large subunit: leuC; 3-isopropylmalate/(R)-2-methylmalate dehydratase small subunit: leuD.
Step 3: (2R,3S)-3-Isopropylmalate => 4-Methyl-2-oxopentanoate. (2R,3S)-3-Isopropylmalate + NAD+ <=> (2S)-2-Isopropyl-3-oxosuccinate + NADH + H+ (R04426, EC 1.1.1.85). Catalysed by 3-isopropylmalate dehydrogenase: leuB (G5S32_02060). Then: 4-Methyl-2-oxopentanoate + CO2 <=> (2S)-2-Isopropyl-3-oxosuccinate (R01652). Non-enzymatic.

## Reaction sequence 12 (genes listed for only part of it)
Step 1: D-Glucose 1-phosphate <=> dTDP-glucose. dTTP + D-Glucose 1-phosphate <=> Diphosphate + dTDP-glucose (R02328, EC 2.7.7.24). Catalysed by glucose-1-phosphate thymidylyltransferase: rfbA (G5S32_13940).
Step 2: dTDP-glucose <=> dTDP-4-oxo-6-deoxy-D-glucose. dTDP-glucose <=> dTDP-4-oxo-6-deoxy-D-glucose + H2O (R06513, EC 4.2.1.46). Catalysed by dTDP-glucose 4,6-dehydratase: rffG (G5S32_13945).
Step 3: dTDP-4-oxo-6-deoxy-D-glucose <=> dTDP-4-dehydro-beta-L-rhamnose (R06514, EC 5.1.3.13). Catalysed by dTDP-4-dehydrorhamnose 3,5-epimerase: rfbC (G5S32_13930).
Step 4: dTDP-4-dehydro-beta-L-rhamnose <=> dTDP-L-rhamnose. Reaction R02777.

## Reaction sequence 13
Step 1: L-Serine <=> O-Acetyl-L-serine. L-Serine + Acetyl-CoA <=> O-Acetyl-L-serine + CoA (R00586, EC 2.3.1.30). Catalysed by serine O-acetyltransferase: cysE (G5S32_01120).
Step 2: O-Acetyl-L-serine + Hydrogen sulfide <=> L-Cysteine. O-Acetyl-L-serine + Hydrogen sulfide <=> L-Cysteine + Acetate (R00897, EC 2.5.1.47). Catalysed by cysteine synthase: cysK (G5S32_03980).

## Reaction sequence 14 (genes listed for only part of it)
Step 1: Chorismate <=> Prephenate (R01715, EC 5.4.99.5). Catalysed by chorismate mutase / prephenate dehydratase: pheA (G5S32_03020); chorismate mutase / prephenate dehydrogenase: tyrA (G5S32_02980).
Step 2: Prephenate <=> Phenylpyruvate. Prephenate <=> Phenylpyruvate + H2O + CO2 (R01373, EC 4.2.1.51). Catalysed by chorismate mutase / prephenate dehydratase: pheA.
Step 3: Phenylpyruvate <=> L-Phenylalanine. Reaction R00694.

## Reaction sequence 15 (genes listed for only part of it)
Step 1: D-Glyceraldehyde 3-phosphate + Pyruvate <=> 1-Deoxy-D-xylulose 5-phosphate. Pyruvate + D-Glyceraldehyde 3-phosphate <=> 1-Deoxy-D-xylulose 5-phosphate + CO2 (R05636, EC 2.2.1.7). Catalysed by 1-deoxy-D-xylulose-5-phosphate synthase: dxs (G5S32_03705).
Step 2: 1-Deoxy-D-xylulose 5-phosphate <=> 2-C-Methyl-D-erythritol 4-phosphate. 2-C-Methyl-D-erythritol 4-phosphate + NADP+ <=> 1-Deoxy-D-xylulose 5-phosphate + NADPH + H+ (R05688, EC 1.1.1.267). Catalysed by 1-deoxy-D-xylulose-5-phosphate reductoisomerase: ispC (G5S32_11225).
Step 3: 2-C-Methyl-D-erythritol 4-phosphate <=> 4-(Cytidine 5'-diphospho)-2-C-methyl-D-erythritol. 2-C-Methyl-D-erythritol 4-phosphate + CTP <=> 4-(Cytidine 5'-diphospho)-2-C-methyl-D-erythritol + Diphosphate (R05633, EC 2.7.7.60). Catalysed by 2-C-methyl-D-erythritol 4-phosphate cytidylyltransferase: ispD (G5S32_12275).
Step 4: 4-(Cytidine 5'-diphospho)-2-C-methyl-D-erythritol <=> 2-Phospho-4-(cytidine 5'-diphospho)-2-C-methyl-D-erythritol. 4-(Cytidine 5'-diphospho)-2-C-methyl-D-erythritol + ATP <=> 2-Phospho-4-(cytidine 5'-diphospho)-2-C-methyl-D-erythritol + ADP (R05634, EC 2.7.1.148). Catalysed by 4-diphosphocytidyl-2-C-methyl-D-erythritol kinase: ispE (G5S32_10825).
Step 5: 2-Phospho-4-(cytidine 5'-diphospho)-2-C-methyl-D-erythritol <=> 2-C-Methyl-D-erythritol 2,4-cyclodiphosphate. 2-Phospho-4-(cytidine 5'-diphospho)-2-C-methyl-D-erythritol <=> 2-C-Methyl-D-erythritol 2,4-cyclodiphosphate + CMP (R05637, EC 4.6.1.12). Catalysed by 2-C-methyl-D-erythritol 2,4-cyclodiphosphate synthase: ispF (G5S32_12270).
Step 6: 2-C-Methyl-D-erythritol 2,4-cyclodiphosphate <=> 1-Hydroxy-2-methyl-2-butenyl 4-diphosphate. 2-C-Methyl-D-erythritol 2,4-cyclodiphosphate + 2 Reduced ferredoxin <=> 1-Hydroxy-2-methyl-2-butenyl 4-diphosphate + H2O + 2 Oxidized ferredoxin (R08689, EC 1.17.7.1). Catalysed by (E)-4-hydroxy-3-methylbut-2-enyl-diphosphate synthase: ispG (G5S32_03345). Alternatively: 1-Hydroxy-2-methyl-2-butenyl 4-diphosphate + H2O + Oxidized flavodoxin <=> 2-C-Methyl-D-erythritol 2,4-cyclodiphosphate + Reduced flavodoxin (R10859, EC 1.17.7.3). Catalysed by (E)-4-hydroxy-3-methylbut-2-enyl-diphosphate synthase: ispG.
Step 7: 1-Hydroxy-2-methyl-2-butenyl 4-diphosphate <=> Isopentenyl diphosphate. 1-Hydroxy-2-methyl-2-butenyl 4-diphosphate + 2 Reduced ferredoxin + 2 H+ <=> Isopentenyl diphosphate + 2 Oxidized ferredoxin + H2O (R05884, EC 1.17.7.4). Catalysed by 4-hydroxy-3-methylbut-2-en-1-yl diphosphate reductase: ispH (G5S32_02930).
Step 8: Isopentenyl diphosphate <=> Dimethylallyl diphosphate. Reaction R01123.

## Reaction sequence 16 (genes listed for only part of it)
Step 1: L-Aspartate <=> 4-Phospho-L-aspartate. Reaction R00480 (thrA), as in step 1 of reaction sequence 9.
Step 2: 4-Phospho-L-aspartate <=> L-Aspartate 4-semialdehyde. Reaction R02291 (asd, G5S32_10495), as in step 2 of reaction sequence 9.
Step 3: L-Aspartate 4-semialdehyde <=> (2S,4S)-4-Hydroxy-2,3,4,5-tetrahydrodipicolinate. Reaction R10147.
Step 4: (2S,4S)-4-Hydroxy-2,3,4,5-tetrahydrodipicolinate <=> 2,3,4,5-Tetrahydrodipicolinate. 2,3,4,5-Tetrahydrodipicolinate + NAD+ + H2O <=> (2S,4S)-4-Hydroxy-2,3,4,5-tetrahydrodipicolinate + NADH + H+ (R04198, EC 1.17.1.8). Catalysed by 4-hydroxy-tetrahydrodipicolinate reductase: dapB (G5S32_11895). Alternatively: 2,3,4,5-Tetrahydrodipicolinate + NADP+ + H2O <=> (2S,4S)-4-Hydroxy-2,3,4,5-tetrahydrodipicolinate + NADPH + H+ (R04199, EC 1.17.1.8). Catalysed by 4-hydroxy-tetrahydrodipicolinate reductase: dapB.
Step 5: 2,3,4,5-Tetrahydrodipicolinate <=> LL-2,6-Diaminoheptanedioate. Reaction R07613.
Step 6: LL-2,6-Diaminoheptanedioate <=> meso-2,6-Diaminoheptanedioate (R02735, EC 5.1.1.7). Catalysed by diaminopimelate epimerase: dapF (G5S32_14330).
Step 7: meso-2,6-Diaminoheptanedioate <=> L-Lysine. meso-2,6-Diaminoheptanedioate <=> L-Lysine + CO2 (R00451, EC 4.1.1.20). Catalysed by diaminopimelate decarboxylase: lysA (G5S32_14335).

## Reaction sequence 17 (genes listed for only part of it)
Step 1: Ammonia <=> L-Glutamine. ATP + L-Glutamate + Ammonia <=> ADP + Orthophosphate + L-Glutamine (R00253, EC 6.3.1.2). Catalysed by glutamine synthetase: glnA (G5S32_00650).
Step 2: L-Glutamine <=> Carbamoyl phosphate. 2 ATP + L-Glutamine + HCO3- + H2O <=> 2 ADP + Orthophosphate + L-Glutamate + Carbamoyl phosphate (R00575, EC 6.3.5.5). Catalysed by carbamoyl-phosphate synthase large subunit: carB (G5S32_11885); carbamoyl-phosphate synthase small subunit: carA (G5S32_11890).
Step 3: Carbamoyl phosphate <=> L-Citrulline. Carbamoyl phosphate + L-Ornithine <=> Orthophosphate + L-Citrulline (R01398, EC 2.1.3.3). Catalysed by ornithine carbamoyltransferase: argF (G5S32_01770).
Step 4: L-Citrulline <=> N-(L-Arginino)succinate. ATP + L-Citrulline + L-Aspartate <=> AMP + Diphosphate + N-(L-Arginino)succinate (R01954, EC 6.3.4.5). Catalysed by argininosuccinate synthase: G5S32_01150.
Step 5: N-(L-Arginino)succinate <=> L-Arginine. N-(L-Arginino)succinate <=> Fumarate + L-Arginine (R01086, EC 4.3.2.1). Catalysed by argininosuccinate lyase / amino-acid N-acetyltransferase: argH (G5S32_01155).
Step 6: L-Arginine <=> CO2 + Ammonia. Reaction R13308.

## Reaction sequence 18 (genes listed for only part of it)
Step 1: D-Glucose 1-phosphate <=> ADP-glucose. ATP + D-Glucose 1-phosphate <=> Diphosphate + ADP-glucose (R00948, EC 2.7.7.27). Catalysed by glucose-1-phosphate adenylyltransferase: glgC (G5S32_08895), glgC (G5S32_19700).
Step 2: ADP-glucose <=> Amylose. ADP-glucose + Amylose <=> ADP + Amylose (R02421, EC 2.4.1.21). Catalysed by starch synthase: glgA (G5S32_08890).
Step 3: Amylose <=> Starch (R02110, EC 2.4.1.18). Catalysed by 1,4-alpha-glucan branching enzyme: glgB (G5S32_16835).
Step 4: Starch <=> Maltodextrin. Starch + n H2O <=> (n+1) Maltodextrin (R11261, EC 3.2.1.68). Catalysed by isoamylase: glgX (G5S32_17170).
Step 5: Maltodextrin <=> 1-alpha-D-[(1->4)-alpha-D-Glucosyl](n-1)-alpha-D-glucopyranoside. Reaction R01824.
Step 6: 1-alpha-D-[(1->4)-alpha-D-Glucosyl](n-1)-alpha-D-glucopyranoside <=> alpha,alpha-Trehalose. Reaction R11256.

## Reaction sequence 19 (genes listed for only part of it)
Step 1: Dimethylallyl diphosphate + Isopentenyl diphosphate <=> Geranyl diphosphate. Dimethylallyl diphosphate + Isopentenyl diphosphate <=> Diphosphate + Geranyl diphosphate (R01658, EC 2.5.1.1). Catalysed by farnesyl diphosphate synthase: ispA (G5S32_03710).
Step 2: Geranyl diphosphate + Isopentenyl diphosphate <=> trans,trans-Farnesyl diphosphate. Geranyl diphosphate + Isopentenyl diphosphate <=> Diphosphate + trans,trans-Farnesyl diphosphate (R02003, EC 2.5.1.10). Catalysed by farnesyl diphosphate synthase: ispA.
Step 3: trans,trans-Farnesyl diphosphate + Isopentenyl diphosphate <=> Geranylgeranyl diphosphate. Reaction R02061.

## Further reactions
3-Oxo-OPC8-CoA <=> OPC6-CoA. OPC6-CoA + Acetyl-CoA <=> CoA + 3-Oxo-OPC8-CoA (R07891, EC 2.3.1.16). Catalysed by acetyl-CoA acyltransferase: fadI (G5S32_04355), fadA (G5S32_14780).
3-Oxo-OPC6-CoA <=> OPC4-CoA. OPC4-CoA + Acetyl-CoA <=> CoA + 3-Oxo-OPC6-CoA (R07895, EC 2.3.1.16). Catalysed by acetyl-CoA acyltransferase: fadI, fadA.
3-Oxo-OPC4-CoA <=> (+)-7-Isojasmonic acid CoA. (+)-7-Isojasmonic acid CoA + Acetyl-CoA <=> CoA + 3-Oxo-OPC4-CoA (R07899, EC 2.3.1.16). Catalysed by acetyl-CoA acyltransferase: fadI, fadA.
Acetyl-CoA <=> Acetoacetyl-CoA. 2 Acetyl-CoA <=> CoA + Acetoacetyl-CoA (R00238, EC 2.3.1.16, 2.3.1.9). Catalysed by acetyl-CoA C-acetyltransferase: G5S32_06410, G5S32_06555, G5S32_20500, G5S32_20525; acetyl-CoA acyltransferase: fadI, fadA.
trans-Anhydromevalonate 5-phosphate <=> Isopentenyl phosphate. trans-Anhydromevalonate 5-phosphate <=> Isopentenyl phosphate + CO2 (R12895, EC 4.1.1.126). Catalysed by flavin prenyltransferase: G5S32_01625.
Glyoxylate + L-Glutamate <=> 2-Oxoglutarate + Glycine. Glycine + 2-Oxoglutarate <=> Glyoxylate + L-Glutamate (R00372, EC 2.6.1.44). Catalysed by alanine-glyoxylate transaminase / serine-glyoxylate transaminase / serine-pyruvate transaminase: G5S32_13040.
L-Serine + Glyoxylate <=> Hydroxypyruvate + Glycine (R00588, EC 2.6.1.45). Catalysed by alanine-glyoxylate transaminase / serine-glyoxylate transaminase / serine-pyruvate transaminase: G5S32_13040.
Hydroxypyruvate <=> D-Glycerate. D-Glycerate + NAD+ <=> Hydroxypyruvate + NADH + H+ (R01388, EC 1.1.1.29). Catalysed by glycerate dehydrogenase: G5S32_01795.
Glycine <=> Ammonia. Glycine + Tetrahydrofolate + NAD+ <=> 5,10-Methylenetetrahydrofolate + Ammonia + CO2 + NADH + H+ (R01221, EC 1.4.1.27). Catalysed by glycine cleavage system P protein (glycine dehydrogenase): gcvP (G5S32_19335); dihydrolipoyl dehydrogenase: lpdA (G5S32_02425); glycine cleavage system T protein (aminomethyltransferase): gcvT (G5S32_19350); glycine cleavage system H protein: gcvH (G5S32_19340).
D-Mannose 6-phosphate <=> D-Mannose 1-phosphate (R01818, EC 5.4.2.8). Catalysed by phosphomannomutase: G5S32_18425.
Uroporphyrinogen III <=> Precorrin 2. 2 S-Adenosyl-L-methionine + Uroporphyrinogen III <=> 2 S-Adenosyl-L-homocysteine + Precorrin 2 (R03194, EC 2.1.1.107). Catalysed by uroporphyrin-III C-methyltransferase: cobA (G5S32_01525), cobA (G5S32_07760), cobA (G5S32_09160), cobA (G5S32_21345).

The pathway described above: Biosynthesis of secondary metabolites - Vibrio ziniensis
KEGG pathway vzi01110
Class: Pathway map
